AGORA2 Escherichia coli M718: Others
Organism: Escherichia coli M718
6 reactions and 9 genes.

1. Carnityl-CoA dehydratse, EC 4.2.1.149
   L-Carnitinyl-CoA <-> crotonobetainyl-CoA + H2O  (cytosol)
   Genes: WP_001352305.1 or ECJG_RS23475

2. 2,3-dihydroxybenzoate adenylate synthase, EC 2.7.7.58
   2,3-Dihydroxybenzoate + ATP + H+ -> (2,3-Dihydroxybenzoyl)adenylate + Diphosphate  (cytosol)
   Genes: ECJG_RS20505

3. Protein arginine iminohydrolase
   L-Arginyl-Protein + H2O + H+ <-> Ammonium + Protein L-citrulline  (cytosol)
   Genes: WP_000776400.1 or ECJG_RS21140

4. NADPH protein-disulfide oxidoreductase
   NADP+ + Protein dithiol <-> H+ + NADPH + Protein disulfide  (cytosol)
   Genes: ECJG_RS00920

5. triphosphoribosyl-dephospho-CoA synthase
   ATP + Dephospho-CoA + H+ <-> Adenine + 2-(5-triphosphoribosyl)-3-dephospho-CoA  (cytosol)
   Genes: ECJG_RS10235 or WP_001295473.1

6. Peptide-methionine thioredoxin-disulfide S-oxidoreductase
   H2O + Peptide-L-methionine + Oxidized thioredoxin <-> Peptide-L-methionine (R)-S-oxide + Reduced thioredoxin  (cytosol)
   Genes: ECJG_RS13550